A KEGG organism pathway
Organism: Rufibacter sp. DG15C (Prokaryotes > Bacteria > Bacteroidota > Rufibacter) (part 2 of 2)
The steps and any description are KEGG's general ones. This genome's genes are matched to them by orthology.

Further reactions
  Acetate <=> Acetyl-CoA. ATP + Acetate + CoA <=> AMP + Diphosphate + Acetyl-CoA (R00235, EC 6.2.1.1). Catalysed by acetyl-CoA synthetase: TH61_02410.
  Propanoyl-CoA + Acetyl-CoA <=> 2-Methylacetoacetyl-CoA. Propanoyl-CoA + Acetyl-CoA <=> CoA + 2-Methylacetoacetyl-CoA (R00927, EC 2.3.1.16). Catalysed by acetyl-CoA acyltransferase: TH61_04410.
  cis-beta-D-Glucosyl-2-hydroxycinnamate <=> cis-2-Hydroxycinnamate. cis-beta-D-Glucosyl-2-hydroxycinnamate + H2O <=> cis-2-Hydroxycinnamate + D-Glucose (R04998, EC 3.2.1.21). Catalysed by beta-glucosidase: TH61_02755, TH61_03455.
  Malonyl-CoA <=> Dodecanoyl-[acyl-carrier protein]. Malonyl-CoA + Acetyl-CoA <=> Dodecanoyl-[acyl-carrier protein] (R11671). Catalysed by 3-oxoacyl-[acyl-carrier protein] reductase: TH61_07820, TH61_11885; enoyl-[acyl-carrier protein] reductase I: TH61_01800; [acyl-carrier-protein] S-malonyltransferase: TH61_17710.
  L-Aspartate <=> Oxaloacetate. L-Aspartate + 2-Oxoglutarate <=> Oxaloacetate + L-Glutamate (R00355, EC 2.6.1.1). Catalysed by aspartate aminotransferase: TH61_11810, TH61_14090.
  Oxaloacetate <=> Phosphoenolpyruvate. ATP + Oxaloacetate <=> ADP + Phosphoenolpyruvate + CO2 (R00341, EC 4.1.1.49). Catalysed by phosphoenolpyruvate carboxykinase (ATP): TH61_15395.
  Pyruvate <=> Phosphoenolpyruvate. ATP + Pyruvate <=> ADP + Phosphoenolpyruvate (R00200, EC 2.7.1.40). Catalysed by pyruvate kinase: TH61_11255, TH61_15980.
  Pyruvate <=> Acetyl-CoA. Pyruvate + CoA + NAD+ <=> Acetyl-CoA + CO2 + NADH + H+ (R00209, EC 1.2.1.104). Catalysed by pyruvate dehydrogenase E1 component subunit alpha: TH61_06565; pyruvate dehydrogenase E1 component subunit beta: TH61_13725; dihydrolipoyl dehydrogenase: TH61_04510, TH61_05465, TH61_11930; pyruvate dehydrogenase E2 component (dihydrolipoyllysine-residue acetyltransferase): TH61_13380.
  3,4-Dihydroxy-L-phenylalanine <=> Dopamine. 3,4-Dihydroxy-L-phenylalanine <=> Dopamine + CO2 (R02080, EC 4.1.1.28). Catalysed by aromatic-L-amino-acid/L-tryptophan decarboxylase: TH61_13360.
  L-Tyrosine <=> 3-(4-Hydroxyphenyl)pyruvate. L-Tyrosine + 2-Oxoglutarate <=> 3-(4-Hydroxyphenyl)pyruvate + L-Glutamate (R00734, EC 2.6.1.1, 2.6.1.9). Catalysed by aspartate aminotransferase: TH61_11810, TH61_14090; histidinol-phosphate aminotransferase: TH61_14805.
  L-Tyrosine <=> Tyramine. L-Tyrosine <=> Tyramine + CO2 (R00736, EC 4.1.1.28). Catalysed by aromatic-L-amino-acid/L-tryptophan decarboxylase: TH61_13360.
  Dimethylallyl diphosphate <=> tRNA containing 6-isopentenyladenosine. Dimethylallyl diphosphate + tRNA adenine <=> Diphosphate + tRNA containing 6-isopentenyladenosine (R01122, EC 2.5.1.75). Catalysed by tRNA dimethylallyltransferase: TH61_17075.
  Dimethylallyl diphosphate <=> 1-Hydroxy-2-methyl-2-butenyl 4-diphosphate. Dimethylallyl diphosphate + 2 Oxidized ferredoxin + H2O <=> 1-Hydroxy-2-methyl-2-butenyl 4-diphosphate + 2 Reduced ferredoxin + 2 H+ (R08210, EC 1.17.7.4). Catalysed by 4-hydroxy-3-methylbut-2-en-1-yl diphosphate reductase: TH61_00065, TH61_03275.
  Menaquinone <=> Menaquinol. Menaquinone + H+ + NADH <=> Menaquinol + NAD+ (R02964, EC 1.6.5.2). Catalysed by NAD(P)H dehydrogenase (quinone): TH61_12020.
  Phylloquinol <=> Phylloquinone. Phylloquinone + NADH + H+ <=> Phylloquinol + NAD+ (R03816, EC 1.6.5.2). Catalysed by NAD(P)H dehydrogenase (quinone): TH61_12020.
  L-Valine <=> 3-Methyl-2-oxobutanoic acid. L-Valine + H2O + NAD+ <=> 3-Methyl-2-oxobutanoic acid + Ammonia + NADH + H+ (R01434, EC 1.4.1.9). Catalysed by leucine dehydrogenase: TH61_07075.
  L-Isoleucine <=> (S)-3-Methyl-2-oxopentanoic acid. L-Isoleucine + NAD+ + H2O <=> (S)-3-Methyl-2-oxopentanoic acid + Ammonia + NADH + H+ (R02196, EC 1.4.1.9). Catalysed by leucine dehydrogenase: TH61_07075.
  2-Oxoglutarate <=> Succinyl-CoA. 2-Oxoglutarate + CoA + NAD+ <=> Succinyl-CoA + CO2 + NADH + H+ (R08549, EC 1.2.1.105). Catalysed by 2-oxoglutarate dehydrogenase E1 component: TH61_04520; dihydrolipoyl dehydrogenase: TH61_04510, TH61_05465, TH61_11930; 2-oxoglutarate dehydrogenase E2 component (dihydrolipoamide succinyltransferase): TH61_04515, TH61_10460.
  N-Acetyl-L-glutamate <=> N-Acetyl-L-glutamate 5-phosphate. ATP + N-Acetyl-L-glutamate <=> ADP + N-Acetyl-L-glutamate 5-phosphate (R02649, EC 2.7.2.8). Catalysed by acetylglutamate kinase: TH61_10745.
  Uroporphyrinogen I <=> Coproporphyrinogen I. Uroporphyrinogen I <=> Coproporphyrinogen I + 4 CO2 (R04972, EC 4.1.1.37). Catalysed by uroporphyrinogen decarboxylase: hemE.
  Coproporphyrinogen III <=> Coproporphyrin III. Coproporphyrinogen III + 3 Oxygen <=> Coproporphyrin III + 3 Hydrogen peroxide (R04178, EC 1.3.3.15). Catalysed by protoporphyrinogen/coproporphyrinogen III oxidase: TH61_01055.
  Protoporphyrin <=> Magnesium protoporphyrin. ATP + Protoporphyrin + Magnesium cation + H2O <=> ADP + Orthophosphate + Magnesium protoporphyrin + 2 H+ (R03877, EC 6.6.1.1). Catalysed by magnesium chelatase subunit I: TH61_02270.
  Heme <=> Heme O. Heme + H2O + trans,trans-Farnesyl diphosphate <=> Heme O + Diphosphate (R07411, EC 2.5.1.141). Catalysed by heme o synthase: TH61_01225.
  Heme O <=> Heme A. Heme O + H2O + 2 Acceptor <=> Heme A + 2 Reduced acceptor (R07412, EC 1.17.99.9). Catalysed by heme a synthase: TH61_01230.
  3-Phospho-D-glycerate <=> 3-Phospho-D-glyceroyl phosphate. ATP + 3-Phospho-D-glycerate <=> ADP + 3-Phospho-D-glyceroyl phosphate (R01512, EC 2.7.2.3). Catalysed by phosphoglycerate kinase: pgk (TH61_17520).
  3-Phospho-D-glycerate <=> 3-Phosphonooxypyruvate. 3-Phospho-D-glycerate + NAD+ <=> 3-Phosphonooxypyruvate + NADH + H+ (R01513, EC 1.1.1.95). Catalysed by D-3-phosphoglycerate dehydrogenase / 2-oxoglutarate reductase: TH61_04710, TH61_13340.
  L-Serine <=> Pyruvate. L-Serine <=> Pyruvate + Ammonia (R00220, EC 4.3.1.17). Catalysed by L-serine dehydratase: TH61_04750, TH61_14980.
  O-Phospho-L-serine <=> 3-Phosphonooxypyruvate. O-Phospho-L-serine + 2-Oxoglutarate <=> 3-Phosphonooxypyruvate + L-Glutamate (R04173, EC 2.6.1.52). Catalysed by phosphoserine aminotransferase: TH61_02135, TH61_04705.
  L-Serine <=> L-Cysteine. L-Serine + Hydrogen sulfide <=> L-Cysteine + H2O (R00891, EC 4.2.1.22). Catalysed by cystathionine beta-synthase: TH61_03310.
  L-Serine <=> L-Cystathionine. L-Serine + L-Homocysteine <=> L-Cystathionine + H2O (R01290, EC 4.2.1.22). Catalysed by cystathionine beta-synthase: TH61_03310.
  L-Cystathionine <=> L-Cysteine. L-Cystathionine + H2O <=> L-Cysteine + Ammonia + 2-Oxobutanoate (R01001, EC 4.4.1.1). Catalysed by cystathionine gamma-lyase: TH61_02765.
  L-Homocysteine <=> L-Methionine. 5-Methyltetrahydrofolate + L-Homocysteine <=> Tetrahydrofolate + L-Methionine (R00946, EC 2.1.1.13). Catalysed by 5-methyltetrahydrofolate--homocysteine methyltransferase: TH61_03215.
  2-Oxo-5-methylthiopentanoic acid <=> Homomethionine. 2-Oxo-5-methylthiopentanoic acid + L-Amino acid <=> Homomethionine + 2-Oxo acid (R08622, EC 2.6.1.-). Catalysed by branched-chain amino acid aminotransferase: TH61_01930, TH61_12575.
  2-Phospho-D-glycerate <=> Phosphoenolpyruvate. 2-Phospho-D-glycerate <=> Phosphoenolpyruvate + H2O (R00658, EC 4.2.1.11). Catalysed by enolase 1/2/3: eno (TH61_09730).
  2-Phospho-D-glycerate <=> 3-Phospho-D-glycerate (R01518, EC 5.4.2.11, 5.4.2.12). Catalysed by 2,3-bisphosphoglycerate-independent phosphoglycerate mutase: TH61_06035; 2,3-bisphosphoglycerate-dependent phosphoglycerate mutase: TH61_13385.
  Ammonia <=> L-Glutamine. L-Glutamine + H2O <=> L-Glutamate + Ammonia (R00256, EC 3.5.1.2, 6.3.5.5). Catalysed by carbamoyl-phosphate synthase large subunit: TH61_07430; carbamoyl-phosphate synthase small subunit: TH61_09725; phosphoribosylformylglycinamidine synthase subunit PurQ / glutaminase: TH61_03940.
  L-Proline <=> (S)-1-Pyrroline-5-carboxylate. L-Proline + Quinone <=> (S)-1-Pyrroline-5-carboxylate + Hydroquinone (R01253, EC 1.5.5.2). Catalysed by proline dehydrogenase: TH61_01710.
  Links D-Glyceraldehyde and D-Glycerate. D-Glyceraldehyde + NAD+ + H2O <=> D-Glycerate + NADH + H+ (R01752, EC 1.2.1.3). Catalysed by aldehyde dehydrogenase (NAD+): TH61_08935.
  CDP-diacylglycerol <=> Phosphatidylserine. CDP-diacylglycerol + L-Serine <=> CMP + Phosphatidylserine (R01800, EC 2.7.8.8). Catalysed by CDP-diacylglycerol---serine O-phosphatidyltransferase: TH61_03960.
  Phosphatidylserine <=> Phosphatidylethanolamine. Phosphatidylserine <=> Phosphatidylethanolamine + CO2 (R02055, EC 4.1.1.65). Catalysed by phosphatidylserine decarboxylase: TH61_07265.
  Phosphatidate <=> CDP-diacylglycerol. CTP + Phosphatidate <=> Diphosphate + CDP-diacylglycerol (R01799, EC 2.7.7.41). Catalysed by phosphatidate cytidylyltransferase: TH61_07255.
  1,2-Diacyl-sn-glycerol <=> Phosphatidate. ATP + 1,2-Diacyl-sn-glycerol <=> ADP + Phosphatidate (R02240, EC 2.7.1.107). Catalysed by diacylglycerol kinase (ATP): TH61_06335.
  ADP <=> ATP. ATP + NDP <=> ADP + Nucleoside triphosphate (R00331, EC 2.7.4.6). Catalysed by nucleoside-diphosphate kinase: TH61_09045.
  L-Ornithine <=> L-Glutamate 5-semialdehyde. L-Ornithine + 2-Oxoglutarate <=> L-Glutamate 5-semialdehyde + L-Glutamate (R00667, EC 2.6.1.13). Catalysed by ornithine--oxo-acid transaminase: rocD (TH61_08230).
  N-Acetyl-L-glutamate 5-semialdehyde <=> N-Acetyl-L-glutamate 5-phosphate. N-Acetyl-L-glutamate 5-semialdehyde + Orthophosphate + NADP+ <=> N-Acetyl-L-glutamate 5-phosphate + NADPH + H+ (R03443, EC 1.2.1.38). Catalysed by N-acetyl-gamma-glutamyl-phosphate reductase: TH61_10760.
  S-Adenosylmethioninamine + Putrescine <=> Spermidine. S-Adenosylmethioninamine + Putrescine <=> 5'-Methylthioadenosine + Spermidine (R01920, EC 2.5.1.16). Catalysed by spermidine synthase: TH61_14160.
  sn-Glycerol 3-phosphate <=> Glycerone phosphate. sn-Glycerol 3-phosphate + NAD+ <=> Glycerone phosphate + NADH + H+ (R00842, EC 1.1.1.94). Catalysed by glycerol-3-phosphate dehydrogenase (NAD(P)+): TH61_14965.
  sn-Glycerol 3-phosphate <=> Glycerone phosphate. sn-Glycerol 3-phosphate + NADP+ <=> Glycerone phosphate + NADPH + H+ (R00844, EC 1.1.1.94). Catalysed by glycerol-3-phosphate dehydrogenase (NAD(P)+): TH61_14965.
  sn-Glycerol 3-phosphate <=> Glycerone phosphate. sn-Glycerol 3-phosphate + FAD <=> Glycerone phosphate + FADH2 (R00848, EC 1.1.5.3). Catalysed by glycerol-3-phosphate dehydrogenase: TH61_03375.
  sn-Glycerol 3-phosphate <=> 1-Acyl-sn-glycerol 3-phosphate. sn-Glycerol 3-phosphate + Acyl-CoA <=> 1-Acyl-sn-glycerol 3-phosphate + CoA (R00851, EC 2.3.1.15). Catalysed by glycerol-3-phosphate O-acyltransferase / dihydroxyacetone phosphate acyltransferase: TH61_03405.
  sn-Glycerol 3-phosphate <=> 1-Acyl-sn-glycerol 3-phosphate. Acyl phosphate + sn-Glycerol 3-phosphate <=> 1-Acyl-sn-glycerol 3-phosphate + Orthophosphate (R12241, EC 2.3.1.275). Catalysed by acyl phosphate:glycerol-3-phosphate acyltransferase: TH61_04210.
  D-Ribulose 5-phosphate <=> D-Xylulose 5-phosphate (R01529, EC 5.1.3.1). Catalysed by ribulose-phosphate 3-epimerase: TH61_14780.
  2-Polyprenyl-6-methoxy-1,4-benzoquinone <=> 2-Polyprenyl-3-methyl-6-methoxy-1,4-benzoquinone. 2-Polyprenyl-6-methoxy-1,4-benzoquinone + S-Adenosyl-L-methionine <=> 2-Polyprenyl-3-methyl-6-methoxy-1,4-benzoquinone + S-Adenosyl-L-homocysteine (R08774). Catalysed by demethylmenaquinone methyltransferase / 2-methoxy-6-polyprenyl-1,4-benzoquinol methylase: TH61_02205.
  D-Fructose 6-phosphate <=> D-Fructose 1,6-bisphosphate. ATP + D-Fructose 6-phosphate <=> ADP + D-Fructose 1,6-bisphosphate (R00756, EC 2.7.1.11). Catalysed by 6-phosphofructokinase 1: TH61_17065; 6-phosphofructokinase 2: TH61_05065.
  D-Fructose 1,6-bisphosphate <=> Glycerone phosphate + D-Glyceraldehyde 3-phosphate (R01068, EC 4.1.2.13). Catalysed by fructose-bisphosphate aldolase, class II: TH61_06215; fructose-bisphosphate aldolase, class I: TH61_02705.
  D-Glyceraldehyde 3-phosphate <=> Glycerone phosphate (R01015, EC 5.3.1.1). Catalysed by triosephosphate isomerase (TIM): TH61_04235.
  D-Glyceraldehyde 3-phosphate <=> 3-Phospho-D-glyceroyl phosphate. D-Glyceraldehyde 3-phosphate + Orthophosphate + NAD+ <=> 3-Phospho-D-glyceroyl phosphate + NADH + H+ (R01061, EC 1.2.1.12). Catalysed by glyceraldehyde 3-phosphate dehydrogenase (phosphorylating): TH61_13170.
  D-Glyceraldehyde 3-phosphate + D-Fructose 6-phosphate <=> D-Erythrose 4-phosphate + D-Xylulose 5-phosphate. D-Fructose 6-phosphate + D-Glyceraldehyde 3-phosphate <=> D-Erythrose 4-phosphate + D-Xylulose 5-phosphate (R01067, EC 2.2.1.1). Catalysed by transketolase: TH61_17015, TH61_17025.
  D-Glyceraldehyde 3-phosphate + Sedoheptulose 7-phosphate <=> D-Xylulose 5-phosphate + D-Ribose 5-phosphate. Sedoheptulose 7-phosphate + D-Glyceraldehyde 3-phosphate <=> D-Ribose 5-phosphate + D-Xylulose 5-phosphate (R01641, EC 2.2.1.1). Catalysed by transketolase: TH61_17015, TH61_17025.
  D-Ribose 5-phosphate <=> 5-Phospho-alpha-D-ribose 1-diphosphate. ATP + D-Ribose 5-phosphate <=> AMP + 5-Phospho-alpha-D-ribose 1-diphosphate (R01049, EC 2.7.6.1). Catalysed by ribose-phosphate pyrophosphokinase: TH61_02955.
  D-Ribose 5-phosphate <=> D-Ribulose 5-phosphate (R01056, EC 5.3.1.6). Catalysed by ribose 5-phosphate isomerase B: TH61_05885.
  D-Glyceraldehyde 3-phosphate + Sedoheptulose 7-phosphate <=> D-Erythrose 4-phosphate + D-Fructose 6-phosphate. Sedoheptulose 7-phosphate + D-Glyceraldehyde 3-phosphate <=> D-Erythrose 4-phosphate + D-Fructose 6-phosphate (R08575, EC 2.2.1.2). Catalysed by transaldolase: TH61_13585.
  D-Fructose 6-phosphate <=> D-Fructose 1,6-bisphosphate. D-Fructose 1,6-bisphosphate + H2O <=> D-Fructose 6-phosphate + Orthophosphate (R00762, EC 3.1.3.11). Catalysed by fructose-1,6-bisphosphatase I: TH61_02230, TH61_16835.
  2-Oxoadipate <=> Glutaryl-CoA. 2-Oxoadipate + CoA + NAD+ <=> Glutaryl-CoA + CO2 + NADH + H+ (R01933, EC 1.2.1.-). Catalysed by dihydrolipoyl dehydrogenase: TH61_04510, TH61_05465, TH61_11930; 2-oxoglutarate dehydrogenase E2 component (dihydrolipoamide succinyltransferase): TH61_04515, TH61_10460.
  Glutaryl-CoA <=> Crotonoyl-CoA. Glutaryl-CoA + Electron-transferring flavoprotein <=> Crotonoyl-CoA + Reduced electron-transferring flavoprotein + CO2 (R02488, EC 1.3.8.6). Catalysed by glutaryl-CoA dehydrogenase: TH61_10910.
  Indole <=> L-Tryptophan. L-Serine + Indole <=> L-Tryptophan + H2O (R00674, EC 4.2.1.20). Catalysed by tryptophan synthase alpha chain: TH61_15935; tryptophan synthase beta chain: TH61_15940.
  L-Arginine <=> Urea + L-Ornithine. L-Arginine + H2O <=> L-Ornithine + Urea (R00551, EC 3.5.3.1). Catalysed by arginase: TH61_01040.
  L-Arginine <=> Agmatine. L-Arginine <=> Agmatine + CO2 (R00566, EC 4.1.1.19). Catalysed by arginine decarboxylase: TH61_01045.
  Agmatine <=> Putrescine. Agmatine + H2O <=> Putrescine + Urea (R01157, EC 3.5.3.11). Catalysed by agmatinase: TH61_14165.
  Propanoyl-CoA <=> (S)-Methylmalonyl-CoA. ATP + Propanoyl-CoA + HCO3- <=> ADP + Orthophosphate + (S)-Methylmalonyl-CoA (R01859, EC 6.4.1.3). Catalysed by propionyl-CoA carboxylase beta subunit: TH61_01670.
  Isocitrate <=> 2-Oxoglutarate. Isocitrate + NAD+ <=> 2-Oxoglutarate + CO2 + NADH + H+ (R00709, EC 1.1.1.41). Catalysed by isocitrate dehydrogenase (NAD+): TH61_07095.
  Isocitrate <=> Oxalosuccinate. Isocitrate + NADP+ <=> Oxalosuccinate + NADPH + H+ (R01899, EC 1.1.1.42). Catalysed by isocitrate dehydrogenase: TH61_03570.
  Oxalosuccinate <=> 2-Oxoglutarate. Oxalosuccinate <=> 2-Oxoglutarate + CO2 (R00268, EC 1.1.1.42). Catalysed by isocitrate dehydrogenase: TH61_03570.
  (S)-Malate <=> Oxaloacetate. (S)-Malate + Quinone <=> Oxaloacetate + Hydroquinone (R00361, EC 1.1.5.4). Catalysed by malate dehydrogenase (quinone): TH61_14235.
  (S)-Malate <=> Fumarate. (S)-Malate <=> Fumarate + H2O (R01082, EC 4.2.1.2). Catalysed by fumarate hydratase, class II: fumC (TH61_06310).
  D-Glucose 1-phosphate <=> alpha-D-Glucose 6-phosphate (R00959, EC 5.4.2.2). Catalysed by phosphoglucomutase: TH61_16755.
  alpha-D-Glucose 6-phosphate <=> beta-D-Glucose 6-phosphate (R02739, EC 5.3.1.9). Catalysed by glucose-6-phosphate isomerase: pgi (TH61_10240).
  D-Glucono-1,5-lactone 6-phosphate <=> 6-Phospho-D-gluconate. D-Glucono-1,5-lactone 6-phosphate + H2O <=> 6-Phospho-D-gluconate (R02035, EC 3.1.1.31). Catalysed by 6-phosphogluconolactonase: TH61_02980.
  alpha-D-Glucose 6-phosphate <=> beta-D-Fructose 6-phosphate (R02740, EC 5.3.1.9). Catalysed by glucose-6-phosphate isomerase: pgi.
  alpha-D-Glucose 6-phosphate <=> D-Fructose 6-phosphate (R13199, EC 5.3.1.9). Catalysed by glucose-6-phosphate isomerase: pgi.
  D-Glucose 1-phosphate <=> D-Glucose 6-phosphate (R08639, EC 5.4.2.2). Catalysed by phosphoglucomutase: TH61_16755.
  D-Glucose 6-phosphate <=> D-Glucose. ATP + D-Glucose <=> ADP + D-Glucose 6-phosphate (R00299, EC 2.7.1.2). Catalysed by glucokinase: TH61_16485.
  D-Glucose 6-phosphate <=> D-Fructose 6-phosphate (R00771, EC 5.3.1.9). Catalysed by glucose-6-phosphate isomerase: pgi.
  D-Glucose 6-phosphate <=> 1D-myo-Inositol 3-phosphate (R07324, EC 5.5.1.4). Catalysed by myo-inositol-1-phosphate synthase: TH61_11610.
  1D-myo-Inositol 3-phosphate <=> myo-Inositol. 1D-myo-Inositol 3-phosphate + H2O <=> myo-Inositol + Orthophosphate (R01187, EC 3.1.3.25). Catalysed by myo-inositol-1(or 4)-monophosphatase: TH61_05940.
  Starch <=> Maltose + Dextrin. Starch <=> Dextrin + Maltose (R02112, EC 3.2.1.1, 3.2.1.133). Catalysed by alpha-amylase: TH61_16540, TH61_16550; cyclomaltodextrinase / maltogenic alpha-amylase / neopullulanase: TH61_16535.
  Maltodextrin <=> Maltose. Maltodextrin + H2O <=> Maltose (R11262, EC 3.2.1.1, 3.2.1.133). Catalysed by alpha-amylase: TH61_16540, TH61_16550; cyclomaltodextrinase / maltogenic alpha-amylase / neopullulanase: TH61_16535.
  alpha,alpha-Trehalose <=> D-Glucose. alpha,alpha-Trehalose + H2O <=> 2 D-Glucose (R00010, EC 3.2.1.28). Catalysed by alpha,alpha-trehalase: TH61_17620.
  L-Homoserine <=> O-Succinyl-L-homoserine. Succinyl-CoA + L-Homoserine <=> CoA + O-Succinyl-L-homoserine (R01777, EC 2.3.1.46). Catalysed by homoserine O-acetyltransferase/O-succinyltransferase: TH61_03065, TH61_16705.
  Succinate <=> Succinyl-CoA. ATP + Succinate + CoA <=> ADP + Orthophosphate + Succinyl-CoA (R00405, EC 6.2.1.5). Catalysed by succinyl-CoA synthetase alpha subunit: TH61_03380; succinyl-CoA synthetase beta subunit: sucC (TH61_17545).
  Succinate <=> Fumarate. Quinone + Succinate <=> Hydroquinone + Fumarate (R02164, EC 1.3.5.1). Catalysed by succinate dehydrogenase flavoprotein subunit: sdhA (TH61_17725); succinate dehydrogenase iron-sulfur subunit: TH61_17730; succinate dehydrogenase cytochrome b subunit: TH61_17720.
  L-Threonine <=> Glycine. L-Threonine <=> Glycine + Acetaldehyde (R00751, EC 4.1.2.48). Catalysed by threonine aldolase: TH61_08490, TH61_13990.
  (3R,2'S)-Myxol 2'-alpha-L-fucoside <=> (3S,2'S)-4-Ketomyxol 2'-alpha-L-fucoside. (3R,2'S)-Myxol 2'-alpha-L-fucoside + 2 Reduced acceptor + 2 Oxygen <=> (3S,2'S)-4-Ketomyxol 2'-alpha-L-fucoside + 2 Acceptor + 3 H2O (R07557, EC 1.14.99.64). Catalysed by beta-carotene/zeaxanthin 4-ketolase: TH61_00060.
  Links Echinenone and 3'-Hydroxyechinenone. Echinenone + 2 Reduced ferredoxin + H+ + Oxygen <=> 3'-Hydroxyechinenone + 2 Oxidized ferredoxin + H2O (R07561, EC 1.14.15.24). Catalysed by beta-carotene 3-hydroxylase: TH61_00100.
  Links 3'-Hydroxyechinenone and Phoenicoxanthin. 3'-Hydroxyechinenone + 2 Reduced acceptor + 2 Oxygen <=> Phoenicoxanthin + 2 Acceptor + 3 H2O (R07566, EC 1.14.99.64). Catalysed by beta-carotene/zeaxanthin 4-ketolase: TH61_00060.
  Links 3'-Hydroxyechinenone and Adonixanthin. 3'-Hydroxyechinenone + 2 Reduced ferredoxin + H+ + Oxygen <=> Adonixanthin + 2 Oxidized ferredoxin + H2O (R07569, EC 1.14.15.24). Catalysed by beta-carotene 3-hydroxylase: TH61_00100.
  Adonixanthin <=> Astaxanthin. Adonixanthin + 2 Reduced acceptor + 2 Oxygen <=> Astaxanthin + 2 Acceptor + 3 H2O (R07573, EC 1.14.99.64). Catalysed by beta-carotene/zeaxanthin 4-ketolase: TH61_00060.
  Echinenone <=> 3-Hydroxyechinenone. Echinenone + 2 Reduced ferredoxin + H+ + Oxygen <=> 3-Hydroxyechinenone + 2 Oxidized ferredoxin + H2O (R07562, EC 1.14.15.24). Catalysed by beta-carotene 3-hydroxylase: TH61_00100.
  3-Hydroxyechinenone <=> Phoenicoxanthin. 3-Hydroxyechinenone + 2 Reduced acceptor + 2 Oxygen <=> Phoenicoxanthin + 2 Acceptor + 3 H2O (R07567, EC 1.14.99.63). Catalysed by beta-carotene/zeaxanthin 4-ketolase: TH61_00060.
  3-Hydroxyechinenone <=> Adonixanthin. 3-Hydroxyechinenone + 2 Reduced ferredoxin + H+ + Oxygen <=> Adonixanthin + 2 Oxidized ferredoxin + H2O (R07570, EC 1.14.15.24). Catalysed by beta-carotene 3-hydroxylase: TH61_00100.
  Zeaxanthin <=> Adonixanthin. Zeaxanthin + 2 Reduced acceptor + 2 Oxygen <=> Adonixanthin + 2 Acceptor + 3 H2O (R07571, EC 1.14.99.64). Catalysed by beta-carotene/zeaxanthin 4-ketolase: TH61_00060.
  Links beta-Cryptoxanthin and 3'-Hydroxyechinenone. beta-Cryptoxanthin + 2 Reduced acceptor + 2 Oxygen <=> 3'-Hydroxyechinenone + 2 Acceptor + 3 H2O (R07564, EC 1.14.99.63). Catalysed by beta-carotene/zeaxanthin 4-ketolase: TH61_00060.
  beta-Cryptoxanthin <=> 3-Hydroxyechinenone. beta-Cryptoxanthin + 2 Reduced acceptor + 2 Oxygen <=> 3-Hydroxyechinenone + 2 Acceptor + 3 H2O (R07565, EC 1.14.99.64). Catalysed by beta-carotene/zeaxanthin 4-ketolase: TH61_00060.
  Penicillin <=> 6-Aminopenicillanate. Penicillin + H2O <=> Carboxylate + 6-Aminopenicillanate (R02170, EC 3.5.1.11). Catalysed by penicillin G amidase: TH61_05015.
  Fe-coproporphyrin III <=> Coproporphyrin III. Fe-coproporphyrin III + 2 H+ <=> Coproporphyrin III + Fe2+ (R11329, EC 4.99.1.9). Catalysed by protoporphyrin/coproporphyrin ferrochelatase: TH61_04480.
  Aminofructose 6-phosphate <=> Iminoerythrose 4-phosphate. Aminofructose 6-phosphate + D-Ribose 5-phosphate <=> Iminoerythrose 4-phosphate + Sedoheptulose 7-phosphate (R06590, EC 2.2.1.1). Catalysed by transketolase: TH61_17015, TH61_17025.
  4,4'-Diaponeurosporene <=> 4,4'-Diaponeurosporenic acid. 4,4'-Diaponeurosporene + 3 Reduced acceptor + 3 Oxygen <=> 4,4'-Diaponeurosporenic acid + 3 Acceptor + 4 H2O (R07654). Catalysed by diapolycopene oxygenase: TH61_06260.
  4,4'-Diapolycopene <=> 4,4'-Diapolycopenedial. 4,4'-Diapolycopene + 4 Reduced acceptor + 4 Oxygen <=> 4,4'-Diapolycopenedial + 4 Acceptor + 6 H2O (R09671, EC 1.14.99.44). Catalysed by diapolycopene oxygenase: TH61_06260.
  AMP <=> ADP. ATP + AMP <=> 2 ADP (R00127, EC 2.7.4.3). Catalysed by adenylate kinase: TH61_11500.
  IMP <=> 1-(5'-Phosphoribosyl)-5-formamido-4-imidazolecarboxamide. IMP + H2O <=> 1-(5'-Phosphoribosyl)-5-formamido-4-imidazolecarboxamide (R01127, EC 3.5.4.10). Catalysed by phosphoribosylaminoimidazolecarboxamide formyltransferase / IMP cyclohydrolase: TH61_03160.
  IMP <=> Xanthosine 5'-phosphate. IMP + NAD+ + H2O <=> Xanthosine 5'-phosphate + NADH + H+ (R01130, EC 1.1.1.205). Catalysed by IMP dehydrogenase: TH61_10050.
  Xanthosine 5'-phosphate <=> Xanthine. Xanthosine 5'-phosphate + Diphosphate <=> Xanthine + 5-Phospho-alpha-D-ribose 1-diphosphate (R02142, EC 2.4.2.8). Catalysed by hypoxanthine phosphoribosyltransferase: TH61_11495.
  Xanthosine 5'-phosphate <=> Xanthosine. Xanthosine 5'-phosphate + H2O <=> Xanthosine + Orthophosphate (R02719, EC 3.1.3.5). Catalysed by 5'-nucleotidase: TH61_02045.
  Xanthosine <=> Xanthine. Xanthosine + Orthophosphate <=> Xanthine + alpha-D-Ribose 1-phosphate (R02297, EC 2.4.2.1). Catalysed by purine-nucleoside phosphorylase: TH61_00905.
  L-Asparagine <=> L-Aspartate. L-Asparagine + H2O <=> L-Aspartate + Ammonia (R00485, EC 3.5.1.1). Catalysed by L-asparaginase: TH61_16410; L-asparaginase / beta-aspartyl-peptidase: TH61_06810, TH61_14340.
  L-Asparagine <=> L-Aspartate. ATP + L-Aspartate + L-Glutamine + H2O <=> AMP + Diphosphate + L-Asparagine + L-Glutamate (R00578, EC 6.3.5.4). Catalysed by asparagine synthase (glutamine-hydrolysing): TH61_11395.
  N-Acetylornithine <=> L-Ornithine. N-Acetylornithine + H2O <=> Acetate + L-Ornithine (R00669, EC 3.5.1.16). Catalysed by acetylornithine deacetylase: TH61_10740.
  Ethanol <=> Acetaldehyde. Ethanol + NADP+ <=> Acetaldehyde + NADPH + H+ (R00746, EC 1.1.1.2). Catalysed by alcohol dehydrogenase (NADP+): TH61_00775.
  5-Phosphoribosylamine <=> 5-Phospho-alpha-D-ribose 1-diphosphate. 5-Phosphoribosylamine + Diphosphate + L-Glutamate <=> L-Glutamine + 5-Phospho-alpha-D-ribose 1-diphosphate + H2O (R01072, EC 2.4.2.14). Catalysed by amidophosphoribosyltransferase: TH61_11980.
  L-Leucine <=> 4-Methyl-2-oxopentanoate. L-Leucine + H2O + NAD+ <=> 4-Methyl-2-oxopentanoate + Ammonia + NADH + H+ (R01088, EC 1.4.1.9). Catalysed by leucine dehydrogenase: TH61_07075.
  L-Leucine <=> 4-Methyl-2-oxopentanoate. L-Leucine + 2-Oxoglutarate <=> 4-Methyl-2-oxopentanoate + L-Glutamate (R01090, EC 2.6.1.42). Catalysed by branched-chain amino acid aminotransferase: TH61_01930, TH61_12575.
  alpha-D-Glucose <=> beta-D-Glucose (R01602, EC 5.1.3.3). Catalysed by aldose 1-epimerase: TH61_08455.
  beta-D-Glucose <=> beta-D-Glucose 6-phosphate. ATP + beta-D-Glucose <=> ADP + beta-D-Glucose 6-phosphate (R01600, EC 2.7.1.2). Catalysed by glucokinase: TH61_16485.
  alpha-D-Glucose <=> alpha-D-Glucose 6-phosphate. ATP + alpha-D-Glucose <=> ADP + alpha-D-Glucose 6-phosphate (R01786, EC 2.7.1.2). Catalysed by glucokinase: TH61_16485.
  N-Acetylornithine <=> N-Acetyl-L-glutamate 5-semialdehyde. N-Acetylornithine + 2-Oxoglutarate <=> N-Acetyl-L-glutamate 5-semialdehyde + L-Glutamate (R02283, EC 2.6.1.11). Catalysed by acetylornithine/N-succinyldiaminopimelate aminotransferase: TH61_10755.
  Prunasin <=> Mandelonitrile. Prunasin + H2O <=> Mandelonitrile + D-Glucose (R02558, EC 3.2.1.21). Catalysed by beta-glucosidase: TH61_02755, TH61_03455.
  Prunasin <=> Amygdalin. Prunasin + D-Glucose <=> Amygdalin + H2O (R02985, EC 3.2.1.21). Catalysed by beta-glucosidase: TH61_02755, TH61_03455.
  (S)-3-Hydroxybutanoyl-CoA <=> Crotonoyl-CoA. (S)-3-Hydroxybutanoyl-CoA <=> Crotonoyl-CoA + H2O (R03026, EC 4.2.1.150, 4.2.1.17). Catalysed by enoyl-CoA hydratase: TH61_02240; short-chain-enoyl-CoA hydratase: TH61_07615.
  5-Phosphoribosylamine <=> 5'-Phosphoribosylglycinamide. ATP + 5-Phosphoribosylamine + Glycine <=> ADP + Orthophosphate + 5'-Phosphoribosylglycinamide (R04144, EC 6.3.4.13). Catalysed by phosphoribosylamine---glycine ligase: TH61_11235.
  5'-Phosphoribosylglycinamide <=> 5'-Phosphoribosyl-N-formylglycinamide. 10-Formyltetrahydrofolate + 5'-Phosphoribosylglycinamide <=> Tetrahydrofolate + 5'-Phosphoribosyl-N-formylglycinamide (R04325, EC 2.1.2.2). Catalysed by phosphoribosylglycinamide formyltransferase 1: TH61_03165.
  5'-Phosphoribosyl-N-formylglycinamide <=> 2-(Formamido)-N1-(5'-phosphoribosyl)acetamidine. ATP + 5'-Phosphoribosyl-N-formylglycinamide + L-Glutamine + H2O <=> ADP + Orthophosphate + 2-(Formamido)-N1-(5'-phosphoribosyl)acetamidine + L-Glutamate (R04463, EC 6.3.5.3). Catalysed by phosphoribosylformylglycinamidine synthase subunit PurS: TH61_03965; phosphoribosylformylglycinamidine synthase subunit PurQ / glutaminase: TH61_03940; phosphoribosylformylglycinamidine synthase subunit PurL: TH61_02945.
  2-(Formamido)-N1-(5'-phosphoribosyl)acetamidine <=> Aminoimidazole ribotide. ATP + 2-(Formamido)-N1-(5'-phosphoribosyl)acetamidine <=> ADP + Orthophosphate + Aminoimidazole ribotide (R04208, EC 6.3.3.1). Catalysed by phosphoribosylformylglycinamidine cyclo-ligase: TH61_06860.
  Aminoimidazole ribotide <=> 5-Carboxyamino-1-(5-phospho-D-ribosyl)imidazole. ATP + Aminoimidazole ribotide + HCO3- <=> ADP + Orthophosphate + 5-Carboxyamino-1-(5-phospho-D-ribosyl)imidazole (R07404, EC 6.3.4.18). Catalysed by 5-(carboxyamino)imidazole ribonucleotide synthase: TH61_11835.
  5-Carboxyamino-1-(5-phospho-D-ribosyl)imidazole <=> 1-(5-Phospho-D-ribosyl)-5-amino-4-imidazolecarboxylate (R07405, EC 5.4.99.18). Catalysed by 5-(carboxyamino)imidazole ribonucleotide mutase: TH61_11840.
  1-(5-Phospho-D-ribosyl)-5-amino-4-imidazolecarboxylate <=> 1-(5'-Phosphoribosyl)-5-amino-4-(N-succinocarboxamide)-imidazole. ATP + 1-(5-Phospho-D-ribosyl)-5-amino-4-imidazolecarboxylate + L-Aspartate <=> ADP + Orthophosphate + 1-(5'-Phosphoribosyl)-5-amino-4-(N-succinocarboxamide)-imidazole (R04591, EC 6.3.2.6). Catalysed by phosphoribosylaminoimidazole-succinocarboxamide synthase: TH61_16715.
  1-(5'-Phosphoribosyl)-5-amino-4-(N-succinocarboxamide)-imidazole <=> 1-(5'-Phosphoribosyl)-5-amino-4-imidazolecarboxamide. 1-(5'-Phosphoribosyl)-5-amino-4-(N-succinocarboxamide)-imidazole <=> Fumarate + 1-(5'-Phosphoribosyl)-5-amino-4-imidazolecarboxamide (R04559, EC 4.3.2.2). Catalysed by adenylosuccinate lyase: TH61_01075.
  1-(5'-Phosphoribosyl)-5-amino-4-imidazolecarboxamide <=> 1-(5'-Phosphoribosyl)-5-formamido-4-imidazolecarboxamide. 10-Formyltetrahydrofolate + 1-(5'-Phosphoribosyl)-5-amino-4-imidazolecarboxamide <=> Tetrahydrofolate + 1-(5'-Phosphoribosyl)-5-formamido-4-imidazolecarboxamide (R04560, EC 2.1.2.3). Catalysed by phosphoribosylaminoimidazolecarboxamide formyltransferase / IMP cyclohydrolase: TH61_03160.
  (2S,3S)-3-Hydroxy-2-methylbutanoyl-CoA <=> 2-Methylbut-2-enoyl-CoA. (2S,3S)-3-Hydroxy-2-methylbutanoyl-CoA <=> 2-Methylbut-2-enoyl-CoA + H2O (R04204, EC 4.2.1.17). Catalysed by enoyl-CoA hydratase: TH61_02240.
  2-Octaprenyl-6-methoxy-1,4-benzoquinone <=> 2-Octaprenyl-3-methyl-6-methoxy-1,4-benzoquinone. 2-Octaprenyl-6-methoxy-1,4-benzoquinone + S-Adenosyl-L-methionine <=> 2-Octaprenyl-3-methyl-6-methoxy-1,4-benzoquinone + S-Adenosyl-L-homocysteine (R04990). Catalysed by demethylmenaquinone methyltransferase / 2-methoxy-6-polyprenyl-1,4-benzoquinol methylase: TH61_02205.
  UDP-glucose <=> Amylose. UDP-glucose + Amylose <=> UDP + Amylose (R00292, EC 2.4.1.11). Catalysed by glycogen synthase: TH61_16600.
  UDP-glucose <=> alpha,alpha'-Trehalose 6-phosphate. UDP-glucose + alpha-D-Glucose 6-phosphate <=> UDP + alpha,alpha'-Trehalose 6-phosphate (R02737, EC 2.4.1.15). Catalysed by trehalose 6-phosphate synthase/phosphatase: TH61_03075.
  alpha,alpha'-Trehalose 6-phosphate <=> alpha,alpha-Trehalose. alpha,alpha'-Trehalose 6-phosphate + H2O <=> alpha,alpha-Trehalose + Orthophosphate (R02778, EC 3.1.3.12). Catalysed by trehalose 6-phosphate synthase/phosphatase: TH61_03075.
  (S)-3-Methyl-2-oxopentanoic acid + Enzyme N6-(lipoyl)lysine <=> [Dihydrolipoyllysine-residue (2-methylpropanoyl)transferase] S-(2-methylbutanoyl)dihydrolipoyllysine + CO2 (R04225, EC 1.2.4.4). Catalysed by 2-oxoisovalerate dehydrogenase E1 component: TH61_04670, TH61_15030.
  Prephytoene diphosphate <=> all-trans-Phytoene + Diphosphate (R07270, EC 2.5.1.32). Catalysed by 15-cis-phytoene synthase: TH61_00080.
  Enzyme N6-(dihydrolipoyl)lysine + NAD+ <=> Enzyme N6-(lipoyl)lysine + NADH + H+ (R07618, EC 1.8.1.4). Catalysed by dihydrolipoyl dehydrogenase: TH61_04510, TH61_05465, TH61_11930.

Other genes on the map
  TH61_13305: phosphate acyltransferase [K03621; EC 2.3.1.274]

Name of this pathway: Biosynthesis of secondary metabolites - Rufibacter sp. DG15C
KEGG pathway rud01110

Modules complete in this genome
  Cysteine biosynthesis, serine => cysteine (M00021)
  Histidine biosynthesis, PRPP => histidine (M00026)
  Heme biosynthesis, plants and bacteria, glutamate => heme (M00121)
  Lycopene biosynthesis, geranylgeranyl-PP => lycopene (M00097)
  dTDP-L-Rha biosynthesis, Glc-1P => dTDP-L-Rha (M00793)
  Astaxanthin biosynthesis, beta-carotene => astaxanthin (M01044)

Related pathways
  Glycolysis / Gluconeogenesis; Citrate cycle (TCA cycle); Pentose phosphate pathway; Ascorbate and aldarate metabolism; Mycolic acid biosynthesis; Ubiquinone and other terpenoid-quinone biosynthesis; Arginine biosynthesis; Purine metabolism; Alanine, aspartate and glutamate metabolism; Glycine, serine and threonine metabolism; Monobactam biosynthesis; Cysteine and methionine metabolism; Valine, leucine and isoleucine degradation; Valine, leucine and isoleucine biosynthesis; Lysine biosynthesis; Penicillin and cephalosporin biosynthesis; Histidine metabolism; Tryptophan metabolism; Phenylalanine, tyrosine and tryptophan biosynthesis; Novobiocin biosynthesis; Phenazine biosynthesis; Cyanoamino acid metabolism; Starch and sucrose metabolism; Streptomycin biosynthesis; Polyketide sugar unit biosynthesis; Acarbose and validamycin biosynthesis; Glycerophospholipid metabolism; alpha-Linolenic acid metabolism; Glyoxylate and dicarboxylate metabolism; Butanoate metabolism; Riboflavin metabolism; Pantothenate and CoA biosynthesis; Porphyrin metabolism; Terpenoid backbone biosynthesis; Carotenoid biosynthesis; Biosynthesis of various plant secondary metabolites
